Galactose metabolism in Deinococcus hopiensis
Subsystem of 309885.0 (lanl/friendlyNets), a genome-scale metabolic model of Deinococcus hopiensis. It holds 13 reactions and 15 genes.
The model file names no subsystems; reactions are grouped by the subsystem or pathway that their identifiers have in BiGG, VMH, KEGG or MetaCyc, so a group may be only a fragment of its pathway.

1. ATP:D-tagatose-6-phosphate 1-phosphotransferase, EC 2.7.1.11, 2.7.1.144, 2.7.1.56
   D-Tagatose 6-phosphate + ATP → D-Tagatose 1,6-biphosphate + ADP + H+  (cytosol)
   Genes: SMB94699.1

2. D-Galactonate hydro-lyase, EC 4.2.1.6
   D-Galactonate → 2-Dehydro-3-deoxy-D-galactonate + H2O  (cytosol)
   Genes: SMB84704.1

3. UDPglucose 4-epimerase, EC 5.1.3.2
   UDP-glucose ⇌ UDP-galactose  (cytosol)
   Genes: SMB80477.1 or SMB80378.1 or SMB88512.1

4. UDP-D-galactopyranose furanomutase, EC 5.4.99.9
   UDP-galactose ⇌ UDP-D-galacto-1,4-furanose  (cytosol)
   Genes: SMB80158.1

5. UDPglucose:alpha-D-galactose-1-phosphate uridylyltransferase, EC 2.7.7.12
   UDP-glucose + D-Galactose 1-phosphate ⇌ UDP-galactose + Glucose-1-phosphate  (cytosol)
   Genes: SMB80205.1 or SMB81505.1

6. N-Acetyl-D-galactosamine 6-phosphate amidohydrolase, EC 3.5.1.25
   N-Acetyl-D-galactosamine 6-phosphate + H2O ⇌ D-Galactosamine 6-phosphate + Acetate  (cytosol)
   Genes: SMB79194.1 or SMB83030.1

7. a-galactosidase (stachyose), EC 3.2.1.22
   Stachyose + H2O → Galactose + Melitose  (cytosol)
   Genes: SMB78178.1 or SMB83438.1

8. melibiose galactohydrolase, EC 3.2.1.22
   Melibiose + H2O ⇌ D-Glucose + Galactose  (cytosol)
   Genes: SMB78178.1 or SMB83438.1

9. ATP:D-galactose 1-phosphotransferase, EC 2.7.1.6
   ATP + Galactose → ADP + H+ + D-Galactose 1-phosphate  (cytosol)
   Genes: SMB80207.1 or SMB81508.1

10. UTP:alpha-D-galactose-1-phosphate uridylyltransferase, EC 2.7.7.10
   D-Galactose 1-phosphate + UTP → PPi + UDP-galactose  (cytosol)
   Genes: SMB80205.1 or SMB81505.1

11. Raffinose galactohydrolase, EC 3.2.1.22
   Melitose + H2O → Sucrose + Galactose  (cytosol)
   Genes: SMB78178.1 or SMB83438.1

12. sucrose glucohydrolase, EC 3.2.1.10, 3.2.1.20, 3.2.1.48
   Sucrose + H2O → D-Glucose + D-Fructose  (cytosol)
   Genes: SMB85143.1

13. rxn03838, EC 3.2.1.22
   Manninotriose + H2O → Galactose + Melibiose  (cytosol)
   Genes: SMB78178.1 or SMB83438.1

Genes: SMB94699.1, SMB84704.1, SMB80477.1, SMB80378.1, SMB88512.1, SMB85143.1, SMB80158.1, SMB78178.1, SMB83438.1, SMB80205.1, SMB81505.1, SMB79194.1, SMB83030.1, SMB80207.1, SMB81508.1